iJL208 with inactive CHTNDAe (jclachance/iJL208): Alternate Carbon Metabolism
Organism: an organism or community that the file does not name
11 reactions and 13 genes.

1. Beta-fructofuranosidase, EC 3.2.1.26
   H2O + Sucrose 6-phosphate → D-Fructose + D-Glucose 6-phosphate  (cytosol)
   Genes: Mfl515 or Mfl526

2. hexokinase (D-fructose:ATP), EC 2.7.1.1, 2.7.1.4
   ATP + D-Fructose → ADP + D-Fructose 6-phosphate + H+  (cytosol)
   Genes: Mfl514

3. CHTDNAe
   Chitin monomer C8H13NO5 + 3 H2O → 3 Acetate + Chitosan C6H11NO4 + 3 H+  (extracellular space)
   Genes: Mfl558 Closed in the default model.

4. CHTONASEe
   Chitosan C6H11NO4 + 2 H2O ⇌ 3 D-Glucosamine  (extracellular space)
   Genes: Mfl347 or Mfl446

5. Putative dihydropteridine reductase, bounds at 0, EC 1.5.1.34
   6,7-Dihydropteridine + 3 H+ + NADPH → NADP+ + 5,6,7,8-tetrahydropteridine  (cytosol)
   Genes: Mfl289 Closed in the default model.

6. Glucosamine-6-phosphate deaminase, EC 3.5.99.6
   D-Glucosamine 6-phosphate + H2O → D-Fructose 6-phosphate + Ammonium  (cytosol)
   Genes: Mfl031

7. Phosphopentomutase 2 (deoxyribose), EC 5.4.2.7
   2-Deoxy-D-ribose 1-phosphate ⇌ 2-Deoxy-D-ribose 5-phosphate  (cytosol)
   Genes: Mfl120

8. deoxyribose-phosphate aldolase, EC 4.1.2.4
   2-Deoxy-D-ribose 5-phosphate → Acetaldehyde + Glyceraldehyde 3-phosphate  (cytosol)
   Genes: Mfl121 or Mfl639

9. ribokinase, EC 2.7.1.15
   ATP + D-Ribose → ADP + H+ + alpha-D-Ribose 5-phosphate  (cytosol)
   Genes: rbsK

10. Phosphopentomutase, EC 5.4.2, 5.4.2.2, 5.4.2.7
   alpha-D-Ribose 5-phosphate ⇌ alpha-D-Ribose 1-phosphate  (cytosol)
   Genes: Mfl120

11. trehalose-6-phosphate hydrolase, EC 3.2.1.122, 3.2.1.93
   H2O + alpha,alpha'-Trehalose 6-phosphate → D-Glucose 6-phosphate + D-Glucose  (cytosol)
   Genes: Mfl499

Genes: Mfl515, Mfl526, Mfl558, Mfl347, Mfl446, Mfl289, Mfl121, Mfl639, Mfl031, Mfl514, Mfl120, rbsK, Mfl499